One subsystem of Diaphorobacter-nitroreducens (paromita98/RECONSTRUCTION-OF-GENOME-SCALE-METABOLIC-MODEL), a genome-scale metabolic model of Diaphorobacter nitroreducens: 17 reactions and 4 genes.

1. ATP:2'-deoxy-5-hydroxymethylcytidine-5'-diphosphate phosphotransferase, EC 2.7.4.6
   ATP + 2'-Deoxy-5-hydroxymethylcytidine-5'-diphosphate ⇌ ADP + 2'-Deoxy-5-hydroxymethylcytidine-5'-triphosphate  (cytosol)
   Genes: NZ_CP016278_1_2048995_2048573

2. ATP:UDP phosphotransferase, EC 2.7.4.6
   ATP + UDP ⇌ ADP + UTP  (cytosol)
   Genes: NZ_CP016278_1_2048995_2048573

3. UTP:ammonia ligase(ADP-forming), EC 6.3.4.2
   NH3 + ATP + UTP → Phosphate + 2 H+ + ADP + CTP  (cytosol)
   Genes: NZ_CP016278_1_2242511_2244160

4. ATP:CDP phosphotransferase, EC 2.7.4.6
   ATP + CDP ⇌ ADP + CTP  (cytosol)
   Genes: NZ_CP016278_1_2048995_2048573

5. UTP:L-glutamine amido-ligase (ADP-forming), EC 6.3.4.2
   H2O + ATP + L-Glutamine + UTP → Phosphate + 2 H+ + ADP + L-Glutamate + CTP  (cytosol)
   Genes: NZ_CP016278_1_2242511_2244160

6. ATP:UMP phosphotransferase, EC 2.7.4.22, 2.7.4.14, 2.7.4.5
   H+ + ATP + UMP ⇌ ADP + UDP  (cytosol)
   Genes: NZ_CP016278_1_1678827_1678111

7. ATP:GDP phosphotransferase, EC 2.7.4.6
   ATP + GDP ⇌ ADP + GTP  (cytosol)
   Genes: NZ_CP016278_1_2048995_2048573

8. ATP:nucleoside-diphosphate phosphotransferase, EC 2.7.4.6
   ATP + NDP ⇌ ADP + NTP  (cytosol)
   Genes: NZ_CP016278_1_2048995_2048573

9. ATP:CMP phosphotransferase, EC 2.7.4.22, 2.7.4.14, 2.7.4.5
   H+ + ATP + CMP → ADP + CDP  (cytosol)
   Genes: NZ_CP016278_1_1551333_1551974 or NZ_CP016278_1_1678827_1678111

10. ATP:IDP phosphotransferase, EC 2.7.4.6
   ATP + IDP ⇌ ADP + ITP  (cytosol)
   Genes: NZ_CP016278_1_2048995_2048573

11. ATP:dADP phosphotransferase, EC 2.7.4.6
   ATP + dADP ⇌ ADP + dATP  (cytosol)
   Genes: NZ_CP016278_1_2048995_2048573

12. ATP:dCMP phosphotransferase, EC 2.7.4.22, 2.7.4.14, 2.7.4.5
   H+ + ATP + dCMP ⇌ ADP + dCDP  (cytosol)
   Genes: NZ_CP016278_1_1551333_1551974 or NZ_CP016278_1_1678827_1678111

13. ATP:dCDP phosphotransferase, EC 2.7.4.6
   ATP + dCDP ⇌ ADP + dCTP  (cytosol)
   Genes: NZ_CP016278_1_2048995_2048573

14. ATP:dGDP phosphotransferase, EC 2.7.4.6
   ATP + dGDP ⇌ ADP + dGTP  (cytosol)
   Genes: NZ_CP016278_1_2048995_2048573

15. ATP:dTDP phosphotransferase, EC 2.7.4.6
   ATP + dTDP ⇌ ADP + TTP  (cytosol)
   Genes: NZ_CP016278_1_2048995_2048573

16. ATP:dUDP phosphotransferase, EC 2.7.4.6
   ATP + dUDP ⇌ ADP + dUTP  (cytosol)
   Genes: NZ_CP016278_1_2048995_2048573

17. ATP:dIDP phosphotransferase, EC 2.7.4.6
   ATP + dIDP ⇌ ADP + dITP  (cytosol)
   Genes: NZ_CP016278_1_2048995_2048573

Subsystem: UTP and CTP de novo biosynthesis